methylphosphonate degradation I in Klebsiella oxytoca
Subsystem of Klebsiella_oxytoca_Metacyc (JunGeng/Microbiota-D3), a genome-scale metabolic model of Klebsiella oxytoca. It holds 4 reactions and 7 genes.

1. alpha-D-ribose 1-methylphosphonate 5-triphosphate synthase (RXN0-6732), EC 2.7.8.37
   ATP + (methyl)phosphonate => adenine + alpha-D-ribose-1-(methyl)phosphonate-5-triphosphate  (system)
   Genes: WP_004097865.1 or WP_042944125.1 or WP_047724816.1 or WP_047724819.1
   Evidence: PMID 22089136

2. alpha-D-ribose-1-methylphosphonate-5-triphosphate diphosphatase (RXN0-6733), EC 3.6.1.63
   alpha-D-ribose-1-(methyl)phosphonate-5-triphosphate + H2O => alpha-D-ribose-1-methylphosphonate 5-phosphate + diphosphate + H+  (system)
   Genes: WP_047724822.1
   Evidence: PMID 22089136

3. carbon-phosphorous lyase (RXN0-6734), EC 4.7.1.1
   alpha-D-ribose-1-methylphosphonate 5-phosphate + A(H2) + S-Adenosyl-L-methionine => an oxidized electron carrier + 5'-deoxyadenosine + methane + 5-phospho-alpha-D-ribose 1,2-cyclic phosphate + L-methionine + H+  (system)
   Genes: WP_004097861.1
   Evidence: PMID 22089136

4. 5-phospho-alpha-D-ribosyl 1,2-cyclic phosphate phosphodiesterase;phosphoribosyl 1,2-cyclic phosphate phosphodiesterase (RXN0-6710), EC 3.1.4.55
   5-phospho-alpha-D-ribose 1,2-cyclic phosphate + H2O => H+ + alpha-D-ribose 1,5-bisphosphate  (system)
   Genes: WP_047724824.1
   Evidence: PMID 19366688, 21341651, 21830807